One subsystem of Gut microbiome atlas model msp_0603c, a genome-scale metabolic model of Selenomonas artemidis (metagenomic species pangenome msp_0603c): 7 reactions.
The model file names no subsystems; reactions are grouped by the subsystem or pathway that their identifiers have in BiGG, VMH, KEGG or MetaCyc, so a group may be only a fragment of its pathway.

1. Formate:NAD+ oxidoreductase, EC 1.2.1.2
   NAD + Formate -> NADH + CO2  (cytosol)

2. Glycolate:NAD+ oxidoreductase, EC 1.1.1.26, 1.1.1.29
   NADH + Glyoxalate + H+ -> NAD + Glycolate  (cytosol)

3. 2-Phosphoglycolate phosphohydrolase, EC 3.1.3.18
   H2O + 2-Phosphoglycolate -> Phosphate + H+ + Glycolate  (cytosol)

4. (R)-Glycerate:NAD+ oxidoreductase, EC 1.1.1.60
   NADH + H+ + Tartronate semialdehyde -> NAD + Glycerate  (cytosol)

5. (R)-Glycerate:NADP+ oxidoreductase, EC 1.1.1.60
   NADPH + H+ + Tartronate semialdehyde -> NADP + Glycerate  (cytosol)

6. meso-Tartaric acid:NAD+ oxidoreductase, EC 1.1.1.93
   NADH + H+ + Oxaloglycolate -> NAD + meso-Tartrate  (cytosol)

7. tartrate dehydrogenase, EC 1.1.1.93
   NADH + H+ + Oxaloglycolate -> NAD + Tartrate  (cytosol)

Subsystem: Glyoxylate and dicarboxylate metabolism